Pathway: 2-Oxocarboxylic acid metabolism - Leptospirillum ferriphilum ML-04
KEGG pathway lfi01210
Organism: Leptospirillum ferriphilum ML-04 (Prokaryotes > Bacteria > Nitrospirota > Leptospirillum)
Genes are placed on KEGG's reference pathway by orthology. The organism may not use every step.
Class: Pathway map

2-Oxocarboxylic acids, also called 2-oxo acids and alpha-keto acids, are the most elementary set of metabolites that includes pyruvate (2-oxopropanoate), 2-oxobutanoate, oxaloacetate (2-oxosuccinate) and 2-oxoglutarate. This diagram illustrates the architecture of chain extension and modification reaction modules for 2-oxocarboxylic acids. The chain extension module RM001 is a tricarboxylic pathway where acetyl-CoA derived carbon is used to extend the chain length by one. The chain modification modules RM002 (including RM032) and RM033, together with a reductive amination step (RC00006 or RC00036), generate basic and branched-chain amino acids, respectively. The modification module RM030 is used in the biosynthesis of glucosinolates, a class of plant secondary metabolites, for conversion to oxime followed by addition of thio-glucose moiety. Furthermore, the chain extension from 2-oxoadipate to 2-oxosuberate is followed by coenzyme B biosynthesis in methonogenic archaea.

Valine/isoleucine biosynthesis, pyruvate => valine / 2-oxobutanoate => isoleucine (module M00019, complete in this genome)
1. Pyruvate => (S)-2-Acetolactate. (S)-2-Acetolactate + CO2 <=> 2 Pyruvate (R00226, EC 2.2.1.6). Catalysed by acetolactate synthase I/II/III large subunit: ilvB (LFML04_2537); acetolactate synthase I/III small subunit: ilvN (LFML04_2536).
2. (S)-2-Acetolactate <=> 3-Hydroxy-3-methyl-2-oxobutanoic acid (R05071, EC 1.1.1.86). Catalysed by ketol-acid reductoisomerase: LFML04_2535.
3. 3-Hydroxy-3-methyl-2-oxobutanoic acid => (R)-2,3-Dihydroxy-3-methylbutanoate. (R)-2,3-Dihydroxy-3-methylbutanoate + NADP+ <=> 3-Hydroxy-3-methyl-2-oxobutanoic acid + NADPH + H+ (R04440, EC 1.1.1.86). Catalysed by ketol-acid reductoisomerase: LFML04_2535.
  Alternative to steps 2-3: (S)-2-Acetolactate => (R)-2,3-Dihydroxy-3-methylbutanoate. (R)-2,3-Dihydroxy-3-methylbutanoate + NADP+ <=> (S)-2-Acetolactate + NADPH + H+ (R04439, EC 1.1.1.86). Catalysed by ketol-acid reductoisomerase: LFML04_2535.
4. (R)-2,3-Dihydroxy-3-methylbutanoate => 3-Methyl-2-oxobutanoic acid. (R)-2,3-Dihydroxy-3-methylbutanoate <=> 3-Methyl-2-oxobutanoic acid + H2O (R04441, EC 4.2.1.9). Catalysed by dihydroxy-acid dehydratase: LFML04_1491, ilvD-1 (LFML04_1813), ilvD (LFML04_1815).
5. 3-Methyl-2-oxobutanoic acid <=> L-Valine. L-Valine + 2-Oxoglutarate <=> 3-Methyl-2-oxobutanoic acid + L-Glutamate (R01214, EC 2.6.1.42). Catalysed by branched-chain amino acid aminotransferase: ilvE (LFML04_0136), LFML04_0430.
6. New starting compound: 2-Oxobutanoate => (S)-2-Aceto-2-hydroxybutanoate. Pyruvate + 2-Oxobutanoate <=> (S)-2-Aceto-2-hydroxybutanoate + CO2 (R08648, EC 2.2.1.6). Catalysed by acetolactate synthase I/II/III large subunit: ilvB; acetolactate synthase I/III small subunit: ilvN.
7. (S)-2-Aceto-2-hydroxybutanoate <=> (R)-3-Hydroxy-3-methyl-2-oxopentanoate (R05069, EC 1.1.1.86). Catalysed by ketol-acid reductoisomerase: LFML04_2535.
8. (R)-3-Hydroxy-3-methyl-2-oxopentanoate => (R)-2,3-Dihydroxy-3-methylpentanoate. (R)-2,3-Dihydroxy-3-methylpentanoate + NADP+ <=> (R)-3-Hydroxy-3-methyl-2-oxopentanoate + NADPH + H+ (R05068, EC 1.1.1.86). Catalysed by ketol-acid reductoisomerase: LFML04_2535.
9. (R)-2,3-Dihydroxy-3-methylpentanoate => (S)-3-Methyl-2-oxopentanoic acid. (R)-2,3-Dihydroxy-3-methylpentanoate <=> (S)-3-Methyl-2-oxopentanoic acid + H2O (R05070, EC 4.2.1.9). Catalysed by dihydroxy-acid dehydratase: LFML04_1491, ilvD-1, ilvD.
10. (S)-3-Methyl-2-oxopentanoic acid <=> L-Isoleucine. L-Isoleucine + 2-Oxoglutarate <=> (S)-3-Methyl-2-oxopentanoic acid + L-Glutamate (R02199, EC 2.6.1.42). Catalysed by branched-chain amino acid aminotransferase: ilvE, LFML04_0430.

Ornithine biosynthesis, glutamate => ornithine (module M00028, complete in this genome)
1. L-Glutamate => N-Acetyl-L-glutamate. Acetyl-CoA + L-Glutamate <=> CoA + N-Acetyl-L-glutamate (R00259, EC 2.3.1.1). Catalysed by glutamate N-acetyltransferase / amino-acid N-acetyltransferase: argJ (LFML04_2353); amino-acid N-acetyltransferase: argA (LFML04_2115).
2. N-Acetyl-L-glutamate => N-Acetyl-L-glutamate 5-phosphate. ATP + N-Acetyl-L-glutamate <=> ADP + N-Acetyl-L-glutamate 5-phosphate (R02649, EC 2.7.2.8). Catalysed by acetylglutamate kinase: LFML04_0285.
3. N-Acetyl-L-glutamate 5-phosphate => N-Acetyl-L-glutamate 5-semialdehyde. N-Acetyl-L-glutamate 5-semialdehyde + Orthophosphate + NADP+ <=> N-Acetyl-L-glutamate 5-phosphate + NADPH + H+ (R03443, EC 1.2.1.38). Catalysed by N-acetyl-gamma-glutamyl-phosphate reductase: argC (LFML04_2354).
4. N-Acetyl-L-glutamate 5-semialdehyde => N-Acetylornithine. N-Acetylornithine + 2-Oxoglutarate <=> N-Acetyl-L-glutamate 5-semialdehyde + L-Glutamate (R02283, EC 2.6.1.11). Catalysed by acetylornithine/N-succinyldiaminopimelate aminotransferase: LFML04_2321.
5. N-Acetylornithine => L-Ornithine. N-Acetylornithine + L-Glutamate <=> L-Ornithine + N-Acetyl-L-glutamate (R02282, EC 2.3.1.35). Catalysed by glutamate N-acetyltransferase / amino-acid N-acetyltransferase: argJ.

Leucine biosynthesis, 2-oxoisovalerate => 2-oxoisocaproate (module M00432, complete in this genome)
1. 3-Methyl-2-oxobutanoic acid + Acetyl-CoA => alpha-Isopropylmalate. alpha-Isopropylmalate + CoA <=> Acetyl-CoA + 3-Methyl-2-oxobutanoic acid + H2O (R01213, EC 2.3.3.13). Catalysed by 2-isopropylmalate synthase: leuA1 (LFML04_1290), leuA (LFML04_2532).
2. alpha-Isopropylmalate => (2R,3S)-3-Isopropylmalate. alpha-Isopropylmalate <=> 2-Isopropylmaleate + H2O (R03968, EC 4.2.1.33). Catalysed by 3-isopropylmalate/(R)-2-methylmalate dehydratase large subunit: leuC (LFML04_0723); 3-isopropylmalate/(R)-2-methylmalate dehydratase small subunit: leuD (LFML04_0722). Then: (2R,3S)-3-Isopropylmalate <=> 2-Isopropylmaleate + H2O (R04001, EC 4.2.1.33). Catalysed by 3-isopropylmalate/(R)-2-methylmalate dehydratase large subunit: leuC; 3-isopropylmalate/(R)-2-methylmalate dehydratase small subunit: leuD.
3. (2R,3S)-3-Isopropylmalate => 4-Methyl-2-oxopentanoate. (2R,3S)-3-Isopropylmalate + NAD+ <=> (2S)-2-Isopropyl-3-oxosuccinate + NADH + H+ (R04426, EC 1.1.1.85). Catalysed by 3-isopropylmalate dehydrogenase: LFML04_2531. Then: 4-Methyl-2-oxopentanoate + CO2 <=> (2S)-2-Isopropyl-3-oxosuccinate (R01652). Non-enzymatic.

Ectoine biosynthesis, aspartate => ectoine (module M00033, complete in this genome)
1. L-Aspartate => 4-Phospho-L-aspartate. ATP + L-Aspartate <=> ADP + 4-Phospho-L-aspartate (R00480, EC 2.7.2.4). Catalysed by aspartate kinase: LFML04_1289.
2. 4-Phospho-L-aspartate => L-Aspartate 4-semialdehyde. L-Aspartate 4-semialdehyde + Orthophosphate + NADP+ <=> 4-Phospho-L-aspartate + NADPH + H+ (R02291, EC 1.2.1.11). Catalysed by aspartate-semialdehyde dehydrogenase: asd (LFML04_2530).
3. L-Aspartate 4-semialdehyde => L-2,4-Diaminobutanoate. L-Glutamate + L-Aspartate 4-semialdehyde <=> 2-Oxoglutarate + L-2,4-Diaminobutanoate (R06977, EC 2.6.1.76). Catalysed by diaminobutyrate-2-oxoglutarate transaminase: ectB (LFML04_0404).
4. L-2,4-Diaminobutanoate => N(gamma)-Acetyldiaminobutyrate. L-2,4-Diaminobutanoate + Acetyl-CoA <=> N(gamma)-Acetyldiaminobutyrate + CoA (R06978, EC 2.3.1.178). Catalysed by L-2,4-diaminobutyric acid acetyltransferase: ectA (LFML04_0405).
5. N(gamma)-Acetyldiaminobutyrate => Ectoine. N(gamma)-Acetyldiaminobutyrate <=> H2O + Ectoine (R06979, EC 4.2.1.108). Catalysed by L-ectoine synthase: ectC (LFML04_0403).

Citrate cycle, first carbon oxidation, oxaloacetate => 2-oxoglutarate (module M00010, partly present)
1. Oxaloacetate + Acetyl-CoA => Citrate. Reaction R00351. No gene is listed for this step.
2. Citrate => Isocitrate. Citrate <=> cis-Aconitate + H2O (R01325, EC 4.2.1.3). Catalysed by aconitate hydratase: LFML04_0820. Then: Isocitrate <=> cis-Aconitate + H2O (R01900, EC 4.2.1.3). Catalysed by aconitate hydratase: LFML04_0820. Alternatively: Citrate <=> Isocitrate (R01324, EC 4.2.1.3). Catalysed by aconitate hydratase: LFML04_0820.
3. Isocitrate => 2-Oxoglutarate. Isocitrate + NAD+ <=> 2-Oxoglutarate + CO2 + NADH + H+ (R00709, EC 1.1.1.41). Catalysed by isocitrate dehydrogenase (NAD+): LFML04_1212.

Isoleucine biosynthesis, pyruvate => 2-oxobutanoate (module M00535, partly present)
1. Pyruvate => (R)-2-Methylmalate. Reaction R07399. No gene is listed for this step.
2. (R)-2-Methylmalate => 2-Methylmaleate. (R)-2-Methylmalate <=> 2-Methylmaleate + H2O (R03896, EC 4.2.1.35). Catalysed by 3-isopropylmalate/(R)-2-methylmalate dehydratase large subunit: leuC; 3-isopropylmalate/(R)-2-methylmalate dehydratase small subunit: leuD.
3. 2-Methylmaleate => D-erythro-3-Methylmalate. 2-Methylmaleate + H2O <=> D-erythro-3-Methylmalate (R03898, EC 4.2.1.35). Catalysed by 3-isopropylmalate/(R)-2-methylmalate dehydratase large subunit: leuC; 3-isopropylmalate/(R)-2-methylmalate dehydratase small subunit: leuD.
4. D-erythro-3-Methylmalate => 2-Oxobutanoate. 2-Oxobutanoate + CO2 + NADH + H+ <=> D-erythro-3-Methylmalate + NAD+ (R00994, EC 1.1.1.85). Catalysed by 3-isopropylmalate dehydrogenase: LFML04_2531.

Further reactions
  Links 2-Oxoglutarate + L-Phenylalanine and L-Glutamate + Phenylpyruvate. L-Phenylalanine + 2-Oxoglutarate <=> Phenylpyruvate + L-Glutamate (R00694, EC 2.6.1.1). Catalysed by aspartate aminotransferase: LFML04_1268.
  Links 2-Oxoglutarate + L-Tyrosine and L-Glutamate + 3-(4-Hydroxyphenyl)pyruvate. L-Tyrosine + 2-Oxoglutarate <=> 3-(4-Hydroxyphenyl)pyruvate + L-Glutamate (R00734, EC 2.6.1.1). Catalysed by aspartate aminotransferase: LFML04_1268.
  2-Oxoglutarate => Succinyl-CoA. 2-Oxoglutarate + CoA + NAD+ <=> Succinyl-CoA + CO2 + NADH + H+ (R08549, EC 1.2.1.105). Catalysed by dihydrolipoyl dehydrogenase: LFML04_0159, LFML04_1324.
  2-Oxoadipate => Glutaryl-CoA. 2-Oxoadipate + CoA + NAD+ <=> Glutaryl-CoA + CO2 + NADH + H+ (R01933, EC 1.2.1.-). Catalysed by dihydrolipoyl dehydrogenase: LFML04_0159, LFML04_1324.
  Pyruvate => Acetyl-CoA. Pyruvate + CoA + NAD+ <=> Acetyl-CoA + CO2 + NADH + H+ (R00209, EC 1.2.1.104). Catalysed by dihydrolipoyl dehydrogenase: LFML04_0159, LFML04_1324.
  Pyruvate => Acetyl-CoA. 2 Reduced ferredoxin + Acetyl-CoA + CO2 + 2 H+ <=> 2 Oxidized ferredoxin + Pyruvate + CoA (R01196, EC 1.2.7.1). Catalysed by pyruvate ferredoxin oxidoreductase alpha subunit: LFML04_2418, forA2 (LFML04_2424); pyruvate ferredoxin oxidoreductase beta subunit: LFML04_2417, forB2 (LFML04_2423); pyruvate ferredoxin oxidoreductase gamma subunit: forG1 (LFML04_2416), forG2 (LFML04_2422).
  3-Methyl-2-oxobutanoic acid => 2-Methylpropanoyl-CoA. 3-Methyl-2-oxobutanoic acid + CoA + NAD+ <=> 2-Methylpropanoyl-CoA + CO2 + NADH + H+ (R01210, EC 1.2.1.25). Catalysed by dihydrolipoyl dehydrogenase: LFML04_0159, LFML04_1324.
  2-Oxobutanoate => Propanoyl-CoA. 2 Oxidized ferredoxin + 2-Oxobutanoate + CoA <=> 2 Reduced ferredoxin + Propanoyl-CoA + CO2 + 2 H+ (R01199, EC 1.2.7.1). Catalysed by pyruvate ferredoxin oxidoreductase alpha subunit: LFML04_2418, forA2; pyruvate ferredoxin oxidoreductase beta subunit: LFML04_2417, forB2; pyruvate ferredoxin oxidoreductase gamma subunit: forG1, forG2.
  2-Oxobutanoate <=> (S)-2-Aminobutanoate. (S)-2-Aminobutanoate + 2-Oxoglutarate <=> 2-Oxobutanoate + L-Glutamate (R10991, EC 2.6.1.42). Catalysed by branched-chain amino acid aminotransferase: ilvE, LFML04_0430.
  (S)-3-Methyl-2-oxopentanoic acid => (S)-2-Methylbutanoyl-CoA. (S)-3-Methyl-2-oxopentanoic acid + CoA + NAD+ <=> (S)-2-Methylbutanoyl-CoA + CO2 + NADH + H+ (R03171, EC 1.2.1.25). Catalysed by dihydrolipoyl dehydrogenase: LFML04_0159, LFML04_1324.
  Oxaloacetate <=> L-Aspartate. L-Aspartate + 2-Oxoglutarate <=> Oxaloacetate + L-Glutamate (R00355, EC 2.6.1.1). Catalysed by aspartate aminotransferase: LFML04_1268.
  alpha-Isopropylmalate => (2R,3S)-3-Isopropylmalate. (2R,3S)-3-Isopropylmalate <=> alpha-Isopropylmalate (R10170, EC 4.2.1.33). Catalysed by 3-isopropylmalate/(R)-2-methylmalate dehydratase large subunit: leuC; 3-isopropylmalate/(R)-2-methylmalate dehydratase small subunit: leuD.
  (2R,3S)-3-Isopropylmalate => 4-Methyl-2-oxopentanoate. (2R,3S)-3-Isopropylmalate + NAD+ <=> 4-Methyl-2-oxopentanoate + CO2 + NADH + H+ (R10052, EC 1.1.1.85). Catalysed by 3-isopropylmalate dehydrogenase: LFML04_2531.
  4-Methyl-2-oxopentanoate <=> L-Leucine. L-Leucine + 2-Oxoglutarate <=> 4-Methyl-2-oxopentanoate + L-Glutamate (R01090, EC 2.6.1.42). Catalysed by branched-chain amino acid aminotransferase: ilvE, LFML04_0430.
  4-Methyl-2-oxopentanoate => 3-Methylbutanoyl-CoA. 4-Methyl-2-oxopentanoate + CoA + NAD+ <=> 3-Methylbutanoyl-CoA + CO2 + NADH + H+ (R01651, EC 1.2.1.25). Catalysed by dihydrolipoyl dehydrogenase: LFML04_0159, LFML04_1324.
  2-(2'-Methylthio)ethylmalic acid <=> 3-(2'-Methylthio)ethylmalic acid (R08620, EC 4.2.1.170). Catalysed by 3-isopropylmalate/(R)-2-methylmalate dehydratase large subunit: leuC.
  Links 2-Oxo-5-methylthiopentanoic acid and Homomethionine. 2-Oxo-5-methylthiopentanoic acid + L-Amino acid <=> Homomethionine + 2-Oxo acid (R08622, EC 2.6.1.-). Catalysed by branched-chain amino acid aminotransferase: ilvE, LFML04_0430.
  2-(3'-Methylthio)propylmalic acid <=> 3-(3'-Methylthio)propylmalic acid (R08624, EC 4.2.1.170). Catalysed by 3-isopropylmalate/(R)-2-methylmalate dehydratase large subunit: leuC.
  Links 2-Oxo-6-methylthiohexanoic acid and Dihomomethionine. 2-Oxo-6-methylthiohexanoic acid + L-Amino acid <=> Dihomomethionine + 2-Oxo acid (R08626, EC 2.6.1.-). Catalysed by branched-chain amino acid aminotransferase: ilvE, LFML04_0430.
  2-(4'-Methylthio)butylmalic acid <=> 3-(4'-Methylthio)butylmalic acid (R08628, EC 4.2.1.170). Catalysed by 3-isopropylmalate/(R)-2-methylmalate dehydratase large subunit: leuC.
  2-(5'-Methylthio)pentylmalic acid <=> 3-(5'-Methylthio)pentylmalic acid (R08634, EC 4.2.1.170). Catalysed by 3-isopropylmalate/(R)-2-methylmalate dehydratase large subunit: leuC.
  2-(6'-Methylthio)hexylmalic acid <=> 3-(6'-Methylthio)hexylmalic acid (R08641, EC 4.2.1.170). Catalysed by 3-isopropylmalate/(R)-2-methylmalate dehydratase large subunit: leuC.
  2-(7'-Methylthio)heptylmalic acid <=> 3-(7'-Methylthio)heptylmalic acid (R08645, EC 4.2.1.170). Catalysed by 3-isopropylmalate/(R)-2-methylmalate dehydratase large subunit: leuC.

Modules complete in this genome
  Valine/isoleucine biosynthesis, pyruvate => valine / 2-oxobutanoate => isoleucine (M00019)
  Ornithine biosynthesis, glutamate => ornithine (M00028)
  Ectoine biosynthesis, aspartate => ectoine (M00033)
  Leucine biosynthesis, 2-oxoisovalerate => 2-oxoisocaproate (M00432)

Related pathways
  Citrate cycle (TCA cycle); Arginine biosynthesis; Alanine, aspartate and glutamate metabolism; Glycine, serine and threonine metabolism; Cysteine and methionine metabolism; Valine, leucine and isoleucine biosynthesis; Lysine biosynthesis; Lysine degradation; Pyruvate metabolism; Propanoate metabolism; Methane metabolism
